A KEGG organism pathway
Organism: Diaphorobacter sp. MNS-0 (Prokaryotes > Bacteria > Betaproteobacteria > Diaphorobacter)
Derived from the reference map by orthology, which does not show that the pathway is active here.
Only part of this genome's gene assignments is listed here.

Reactions:
* 3,4-Dihydroxybenzoate => 4-Carboxy-2-hydroxymuconate semialdehyde. 3,4-Dihydroxybenzoate + Oxygen <=> 4-Carboxy-2-hydroxymuconate semialdehyde (R01632, EC 1.13.11.8). Catalysed by protocatechuate 4,5-dioxygenase, alpha chain: ligA (K2L43_12775), ligA (K2L43_18890).
* 3-O-Methylgallate => 2-Pyrone-4,6-dicarboxylate. 3-O-Methylgallate + Oxygen <=> 2-Pyrone-4,6-dicarboxylate + Methanol (R04280, EC 1.13.11.8). Catalysed by protocatechuate 4,5-dioxygenase, alpha chain: ligA.
* Gallate => (1E)-4-Oxobut-1-ene-1,2,4-tricarboxylate. Gallate + Oxygen <=> (1E)-4-Oxobut-1-ene-1,2,4-tricarboxylate (R09565, EC 1.13.11.8). Catalysed by protocatechuate 4,5-dioxygenase, alpha chain: ligA.
* 3-O-Methylgallate => 4-Carboxy-2-hydroxy-6-methoxy-6-oxohexa-2,4-dienoate. 3-O-Methylgallate + Oxygen <=> 4-Carboxy-2-hydroxy-6-methoxy-6-oxohexa-2,4-dienoate (R09272, EC 1.13.11.8). Catalysed by protocatechuate 4,5-dioxygenase, alpha chain: ligA.

This pathway is Aminobenzoate degradation - Diaphorobacter sp. MNS-0.
KEGG pathway dim00627
Class: Metabolism > Xenobiotics biodegradation and metabolism
